Reactions with no subsystem in an organism or community that the file does not name (part 4 of 6)
Subsystem of iCZ843_H_2 (abzuniga22/gem3), a genome-scale metabolic model of an organism or community that the file does not name. It holds 573 reactions and 361 genes.

235. L-serine hydro-lyase
   H+ + Hydrogen sulfide + L-Serine -> L-Cysteine + H2O  (chloroplast)
   Genes: maker_Scaffold_732-augustus-gene-0.46

236. thiamine thiazole synthase
   Glycine + Hydrogen sulfide + Nicotinamide adenine dinucleotide -> 3 H2O + ADP-5-ethyl-4-methylthiazole-2-carboxylate + Nicotinamide  (chloroplast)
   Genes: maker_Scaffold_5-augustus-gene-0.210

237. 2-(2-carboxy-4-methylthiazol-5-yl)ethyl phosphate synthase
   H2O + ADP-5-ethyl-4-methylthiazole-2-carboxylate -> AMP + 2 H+ + 2-(2-Carboxy-4-methylthiazol-5-yl)ethyl phosphate  (chloroplast)

238. thiamine-phosphate diphosphorylase
   2-Methyl-4-amino-5-hydroxymethylpyrimidine diphosphate + 2-(2-Carboxy-4-methylthiazol-5-yl)ethyl phosphate -> CO2 + Diphosphate + Thiamin monophosphate  (chloroplast)
   Genes: genemark_Scaffold_907-abinit-gene-0.5

239. thiamin phosphatase
   H2O + Thiamin monophosphate -> Phosphate + Thiamin  (chloroplast)

240. thiaminase
   H2O + Thiamin -> H+ + 4-Methyl-5-(2-hydroxyethyl)-thiazole + 4-Amino-5-hydroxymethyl-2-methylpyrimidine  (chloroplast)
   Genes: maker_Scaffold_643-augustus-gene-0.68

241. hydroxymethylpyrimidine kinase (ATP)
   ATP + 4-Amino-5-hydroxymethyl-2-methylpyrimidine -> ADP + H+ + 4-Amino-2-methyl-5-phosphomethylpyrimidine  (chloroplast)
   Genes: genemark_Scaffold_907-abinit-gene-0.5

242. phosphomethylpyrimidine kinase
   ATP + 4-Amino-2-methyl-5-phosphomethylpyrimidine -> ADP + 2-Methyl-4-amino-5-hydroxymethylpyrimidine diphosphate  (chloroplast)
   Genes: genemark_Scaffold_907-abinit-gene-0.5

243. thiamine-phosphate diphosphorylase (4-Methyl-5-(2-phosphoethyl)thiazole using)
   2-Methyl-4-amino-5-hydroxymethylpyrimidine diphosphate + 4-Methyl-5-(2-phosphoethyl)-thiazole -> Diphosphate + Thiamin monophosphate  (chloroplast)
   Genes: genemark_Scaffold_907-abinit-gene-0.5

244. hydroxyethylthiazole kinase
   ATP + 4-Methyl-5-(2-hydroxyethyl)-thiazole -> ADP + H+ + 4-Methyl-5-(2-phosphoethyl)-thiazole  (chloroplast)
   Genes: augustus_masked_Scaffold_369-abinit-gene-0.5

245. cysteine---tRNA ligase
   ATP + L-Cysteine + tRNA(Cys) -> AMP + L-Cysteinyl-tRNA(Cys) + Diphosphate  (cytoplasm)
   Genes: (maker_Scaffold_25-augustus-gene-0.62) or (genemark_Scaffold_54-abinit-gene-0.48)

246. Acetyl-CoA:acetyl-CoA C-acetyltransferase
   Acetoacetyl-CoA + Coenzyme A <-> 2 Acetyl-CoA  (glyoxysome)
   Genes: genemark_Scaffold_467-abinit-gene-0.7

247. Octanoyl-CoA:acetyl-CoA C-acyltransferase
   3-Oxodecanoyl-CoA + Coenzyme A <-> Acetyl-CoA + Octanoyl-CoA (n-C8:0CoA)  (glyoxysome)
   Genes: maker_Scaffold_53-snap-gene-0.110

248. Decanoyl-CoA:acetyl-CoA C-acyltransferase
   3-Oxododecanoyl-CoA + Coenzyme A <-> Acetyl-CoA + Decanoyl-CoA (n-C10:0CoA)  (glyoxysome)
   Genes: maker_Scaffold_53-snap-gene-0.110

249. Lauroyl-CoA:acetyl-CoA C-acyltransferase
   3-Oxotetradecanoyl-CoA + Coenzyme A <-> Acetyl-CoA + Dodecanoyl-CoA (n-C12:0CoA)  (glyoxysome)
   Genes: maker_Scaffold_53-snap-gene-0.110

250. myristoyl-CoA:acetylCoA C-myristoyltransferase
   3-Oxohexadecanoyl-CoA + Coenzyme A <-> Acetyl-CoA + Tetradecanoyl-CoA (n-C14:0CoA)  (glyoxysome)
   Genes: maker_Scaffold_53-snap-gene-0.110

251. malate synthase, glyoxysomal
   Acetyl-CoA + Glyoxylate + H2O -> Coenzyme A + H+ + L-Malate  (glyoxysome)

252. malate dehydrogenase (NAD)
   H+ + Nicotinamide adenine dinucleotide - reduced + Oxaloacetate <-> L-Malate + Nicotinamide adenine dinucleotide  (glyoxysome)
   Genes: maker_Scaffold_33-augustus-gene-0.119

253. citrate synthase, glyoxysomal
   Acetyl-CoA + H2O + Oxaloacetate -> Citrate + Coenzyme A + H+  (glyoxysome)
   Genes: maker_Scaffold_496-augustus-gene-0.54

254. Linoleic acid:CoA ligase (AMP-forming)
   ATP + Coenzyme A + linoleic acid (all cis C18:2) n-6 -> AMP + linoleic coenzyme A + Diphosphate  (cytoplasm)
   Genes: (augustus_masked_Scaffold_1561-abinit-gene-0.1) or (maker_Scaffold_1111-augustus-gene-0.38) or (maker_Scaffold_255-augustus-gene-0.122)

255. Linoleoyl-CoA, hydrogen-donor:oxygen oxidoreductase
   H+ + linoleic coenzyme A + Nicotinamide adenine dinucleotide - reduced + O2 -> 2 H2O + gamma-linolenoyl-CoA + Nicotinamide adenine dinucleotide  (cytoplasm)
   Genes: (maker_Scaffold_1346-augustus-gene-0.80) or (maker_Scaffold_978-augustus-gene-0.11)

256. alpha-Linolenic acid:CoA ligase (AMP-forming)
   ATP + Coenzyme A + alpha-Linolenic acid, C18:3, n-3 -> AMP + alpha-Linolenoyl-CoA + Diphosphate  (cytoplasm)
   Genes: (augustus_masked_Scaffold_1561-abinit-gene-0.1) or (maker_Scaffold_1111-augustus-gene-0.38) or (maker_Scaffold_255-augustus-gene-0.122)

257. gamma-Linolenic acid:CoA ligase (AMP-forming)
   ATP + Coenzyme A + gamma-linolenic acid -> AMP + gamma-linolenoyl-CoA + Diphosphate  (cytoplasm)
   Genes: (augustus_masked_Scaffold_1561-abinit-gene-0.1) or (maker_Scaffold_1111-augustus-gene-0.38) or (maker_Scaffold_255-augustus-gene-0.122)

258. 2-Amino-4-hydroxy-6-(D-erythro-1,2,3-trihydroxypropyl)-7,8-dihydropteridine glycolaldehyde-lyase
   2-Amino-4-hydroxy-6-(D-erythro-1,2,3-trihydroxypropyl)-7,8-dihydropteridine <-> 2-Amino-4-hydroxy-6-hydroxymethyl-7,8-dihydropteridine + Glycolaldehyde  (cytoplasm)
   Genes: maker_Scaffold_1351-augustus-gene-0.52

259. ATP:D-mannose 6-phosphotransferase
   ATP + D-Mannose -> ADP + H+ + D-Mannose 6-phosphate  (cytoplasm)
   Genes: maker_Scaffold_772-augustus-gene-0.100

260. D-Mannose 6-phosphate 1,6-phosphomutase
   D-Mannose 6-phosphate <-> D-mannose 1-phosphate  (cytoplasm)
   Genes: genemark_Scaffold_198-abinit-gene-0.37

261. GTP:alpha-D-mannose-1-phosphate guanylyltransferase
   GTP + H+ + D-mannose 1-phosphate -> GDP-D-mannose + Diphosphate  (cytoplasm)
   Genes: genemark_Scaffold_1008-abinit-gene-0.11

262. GDP-D-mannose 3, 5-epimerase
   GDP-D-mannose <-> gdpgal-L  (cytoplasm)
   Genes: genemark_Scaffold_2617-abinit-gene-0.1

263. GDP-L-galactose phosphorylase
   Phosphate + gdpgal-L <-> GDP + H+ + gal1p-L  (cytoplasm)
   Genes: maker_Scaffold_459-augustus-gene-0.181

264. L-galactose 1-phosphate phosphatase
   H2O + gal1p-L <-> Phosphate + gal-L  (cytoplasm)
   Genes: maker_Scaffold_240-augustus-gene-0.238

265. L-galactose dehydrogenase
   Nicotinamide adenine dinucleotide + gal-L <-> H+ + Nicotinamide adenine dinucleotide - reduced + gal14l-L  (cytoplasm)
   Genes: maker_Scaffold_944-augustus-gene-0.60

266. L-galactono-1,4-lactone dehydrogenase
   gal14l-L + 2 ficytc <-> 3 H+ + ascb-L + 2 focytc  (cytoplasm)
   Genes: maker_Scaffold_1023-augustus-gene-0.39

267. glutathione-disulfide reductase (NADP)
   Oxidized glutathione + H+ + Nicotinamide adenine dinucleotide phosphate - reduced -> 2 Reduced glutathione + Nicotinamide adenine dinucleotide phosphate  (cytoplasm)
   Genes: maker_Scaffold_371-augustus-gene-0.139

268. (R)-Lactaldehyde:NAD+ oxidoreductase (glutathione-formylating)
   Reduced glutathione + (R)-Lactaldehyde + Nicotinamide adenine dinucleotide -> H+ + (R)-S-Lactoylglutathione + Nicotinamide adenine dinucleotide - reduced  (cytoplasm)
   Genes: genemark_Scaffold_2249-abinit-gene-0.9

269. glutathione-disulfide reductase (NADP), chloroplast
   Oxidized glutathione + H+ + Nicotinamide adenine dinucleotide phosphate - reduced -> 2 Reduced glutathione + Nicotinamide adenine dinucleotide phosphate  (chloroplast)
   Genes: maker_Scaffold_371-augustus-gene-0.139

270. glutathione-disulfide reductase (NADP), mitochondria
   Oxidized glutathione + H+ + Nicotinamide adenine dinucleotide phosphate - reduced -> 2 Reduced glutathione + Nicotinamide adenine dinucleotide phosphate  (mitochondrion)
   Genes: maker_Scaffold_371-augustus-gene-0.139

271. long-chain acyl-CoA synthetase (18:1(9Z))
   ATP + Coenzyme A + octadecenoate (18:1(9Z)) -> AMP + (9Z)-octadecenoyl-coa + Diphosphate  (cytoplasm)
   Genes: (genemark_Scaffold_2156-abinit-gene-0.5) or (maker_Scaffold_1111-augustus-gene-0.38) or (augustus_masked_Scaffold_1561-abinit-gene-0.1) or (maker_Scaffold_255-augustus-gene-0.122)

272. glycine---tRNA ligase
   ATP + Glycine + tRNA(Gly) -> AMP + Glycyl-tRNA(Gly) + Diphosphate  (cytoplasm)
   Genes: genemark_Scaffold_1359-abinit-gene-0.9

273. serine---tRNA ligase
   ATP + L-Serine + tRNA(Ser) -> AMP + Diphosphate + L-Seryl-tRNA(Ser)  (cytoplasm)
   Genes: (maker_Scaffold_792-snap-gene-0.34) or (maker_Scaffold_238-augustus-gene-0.41)

274. threonine---tRNA ligase
   ATP + L-Threonine + tRNA(Thr) -> AMP + Diphosphate + L-Threonyl-tRNA(Thr)  (cytoplasm)
   Genes: (maker_Scaffold_1295-snap-gene-0.7) or (maker_Scaffold_568-snap-gene-0.95)

275. threonine---tRNA ligase, mitochondria
   ATP + L-Threonine + tRNA(Thr) -> AMP + H+ + Diphosphate + L-Threonyl-tRNA(Thr)  (mitochondrion)
   Genes: maker_Scaffold_568-snap-gene-0.95

276. glyceraldehyde-3-phosphate dehydrogenase (phosphorylating)
   3-Phospho-D-glyceroyl phosphate + H+ + Nicotinamide adenine dinucleotide - reduced -> D-glyceraldehyde 3-phosphate + Nicotinamide adenine dinucleotide + Phosphate  (cytoplasm)
   Genes: (genemark_Scaffold_1605-abinit-gene-0.9) or (maker_Scaffold_1250-snap-gene-0.71) or (maker_Scaffold_5-augustus-gene-0.183)

277. triosephosphate isomerase, cytosol
   Dihydroxyacetone phosphate <-> D-glyceraldehyde 3-phosphate  (cytoplasm)
   Genes: maker_Scaffold_522-augustus-gene-0.34 Closed in the default model.

278. fructose-bisphosphate aldolase, cytosol
   beta-D-Fructose 1,6-bisphosphate <-> Dihydroxyacetone phosphate + D-glyceraldehyde 3-phosphate  (cytoplasm)
   Genes: (genemark_Scaffold_470-abinit-gene-0.19) or (maker_Scaffold_225-augustus-gene-0.192) Closed in the default model.

279. ATP citrate synthase
   ATP + Citrate + Coenzyme A -> Acetyl-CoA + ADP + Oxaloacetate + Phosphate  (cytoplasm)
   Genes: genemark_Scaffold_129-abinit-gene-0.9 and maker_Scaffold_609-augustus-gene-0.69

280. Formyltetrahydrofolate deformylase
   10-Formyltetrahydrofolate + H2O -> Formate + H+ + 5,6,7,8-Tetrahydrofolate  (cytoplasm)
   Genes: augustus_masked_Scaffold_1111-abinit-gene-0.3

281. Formate dehydrogenase
   Formate + Nicotinamide adenine dinucleotide <-> CO2 + Nicotinamide adenine dinucleotide - reduced  (cytoplasm)
   Genes: maker_Scaffold_469-augustus-gene-0.44

282. (S)-2-hydroxy-acid oxidase
   Glycolate + O2 -> Glyoxylate + Hydrogen peroxide  (glyoxysome)
   Genes: genemark_Scaffold_1773-abinit-gene-0.7

283. alanine---glyoxylate aminotransferase, glyoxysome
   L-Alanine + Glyoxylate -> Glycine + Pyruvate  (glyoxysome)
   Genes: maker_Scaffold_649-augustus-gene-0.56

284. glycine:oxygen oxidoreductase, D-amino-acid oxidase
   Glycine + H2O + O2 -> Glyoxylate + Hydrogen peroxide + Ammonium  (glyoxysome)
   Genes: maker_Scaffold_1512-augustus-gene-0.87

285. aldehyde dehydrogenase (NAD+), Imidazole-4-acetate forming
   H2O + Imidazole-4-acetaldehyde + Nicotinamide adenine dinucleotide -> 2 H+ + Imidazole-4-acetate + Nicotinamide adenine dinucleotide - reduced  (cytoplasm)
   Genes: (genemark_Scaffold_1312-abinit-gene-0.9) or (maker_Scaffold_609-augustus-gene-0.65)

286. histidine---tRNA ligase
   ATP + L-Histidine + tRNA(His) -> AMP + L-Histidyl-tRNA(His) + Diphosphate  (cytoplasm)
   Genes: maker_Scaffold_688-augustus-gene-0.101

287. D-myo-Inositol 1,3,4,5-tetrakisphosphate 5-phosphohydrolase
   H2O + 1D-myo-Inositol 1,3,4,5-tetrakisphosphate -> 1D-myo-Inositol 1,3,4-trisphosphate + Phosphate  (cytoplasm)
   Genes: (genemark_Scaffold_1794-abinit-gene-0.2) or (maker_Scaffold_2665-augustus-gene-0.24)

288. ATP:1D-myo-inositol-1,3,4-trisphosphate 6-phosphotransferase
   ATP + 1D-myo-Inositol 1,3,4-trisphosphate -> ADP + H+ + 1D-myo-Inositol 1,3,4,6-tetrakisphosphate  (cytoplasm)
   Genes: genemark_Scaffold_1014-abinit-gene-0.15

289. D-myo-Inositol 1,3,4-trisphosphate 1-phosphohydrolase
   H2O + 1D-myo-Inositol 1,3,4-trisphosphate -> 1D-myo-Inositol 3,4-bisphosphate + Phosphate  (cytoplasm)
   Genes: maker_Scaffold_240-augustus-gene-0.238

290. D-myo-Inositol-3,4-bisphosphate 4-phosphohydrolase
   H2O + 1D-myo-Inositol 3,4-bisphosphate -> 1D-myo-Inositol 3-phosphate + Phosphate  (cytoplasm)

291. D-myo-Inositol-1,4,5-trisphosphate 5-phosphohydrolase
   H2O + 1D-myo-Inositol 1,4,5-trisphosphate -> 1D-myo-Inositol 1,4-bisphosphate + Phosphate  (cytoplasm)

292. D-myo-Inositol-1,4-bisphosphate 1-phosphohydrolase
   H2O + 1D-myo-Inositol 1,4-bisphosphate -> 1D-myo-Inositol 4-phosphate + Phosphate  (cytoplasm)
   Genes: maker_Scaffold_240-augustus-gene-0.238

293. methylmalonate-semialdehyde dehydrogenase (acylating)
   Coenzyme A + Malonate semialdehyde + Nicotinamide adenine dinucleotide -> Acetyl-CoA + CO2 + Nicotinamide adenine dinucleotide - reduced  (mitochondrion)
   Genes: genemark_Scaffold_1312-abinit-gene-0.9

294. homocitrate synthase
   Acetyl-CoA + H2O + 2-Oxoglutarate -> Coenzyme A + H+ + hmcit-L  (mitochondrion)

295. (R)-2-hydroxybutane-1,2,4-tricarboxylate hydro-lyase
   hmcit-L <-> H2O + hcaco  (mitochondrion)
   Genes: maker_Scaffold_571-snap-gene-0.88

296. Homoisocitrate hydro-lyase
   H2O + hcaco <-> hisocit  (mitochondrion)
   Genes: maker_Scaffold_571-snap-gene-0.88

297. homoisocitrate:NAD+ oxidoreductase (decarboxylating)
   Nicotinamide adenine dinucleotide + hisocit -> CO2 + Nicotinamide adenine dinucleotide - reduced + 2oxad  (mitochondrion)
   Genes: maker_Scaffold_395-augustus-gene-0.52

298. diaminopimelate epimerase
   LL-2,6-Diaminoheptanedioate <-> meso-2,6-Diaminoheptanedioate  (cytoplasm)
   Genes: maker_Scaffold_1307-augustus-gene-0.9

299. lysine---tRNA ligase
   ATP + L-Lysine + tRNA(Lys) -> AMP + H+ + L-Lysine-tRNA (Lys) + Diphosphate  (mitochondrion)

300. methylamine:oxygen oxidoreductase (deaminating) (copper-containing)
   H2O + Methylamine + O2 <-> Formaldehyde + Hydrogen peroxide + Ammonium  (cytoplasm)
   Genes: maker_Scaffold_243-augustus-gene-0.221

301. acireductone synthase, phosphate forming
   2-Hydroxy-3-keto-5-methylthiopentenyl-1-phosphate + H2O -> 1,2-Dihydroxy-5-(methylthio)pent-1-en-3-one + Phosphate  (cytoplasm)
   Genes: maker_Scaffold_127-snap-gene-0.84

302. acireductone dioxygenase, CO forming
   1,2-Dihydroxy-5-(methylthio)pent-1-en-3-one + O2 -> 3-(Methylthio)propionic acid + Carbon monoxide + Formate + H+  (cytoplasm)
   Genes: maker_Scaffold_1114-augustus-gene-0.43

303. S-methyl-5-thioribose kinase
   5-Methylthio-D-ribose + ATP -> 5-Methylthio-5-deoxy-D-ribose 1-phosphate + ADP + H+  (cytoplasm)
   Genes: genemark_Scaffold_875-abinit-gene-0.66

304. ATP:NAD+ 2'-phosphotransferase
   ATP + Nicotinamide adenine dinucleotide -> ADP + H+ + Nicotinamide adenine dinucleotide phosphate  (cytoplasm)
   Genes: (genemark_Scaffold_273-abinit-gene-0.31) or (maker_Scaffold_176-augustus-gene-0.183) or (genemark_Scaffold_1821-abinit-gene-0.8)

305. NADP+ 2'-phosphohydrolase
   Nicotinamide adenine dinucleotide + Phosphate -> H2O + Nicotinamide adenine dinucleotide phosphate  (cytoplasm)

306. nicotinamide amidohydrolase
   H2O + Nicotinamide -> Nicotinate + Ammonium  (cytoplasm)
   Genes: maker_Scaffold_89-augustus-gene-1.274

307. nicotinamide ribonucleotide phosphohydrolase
   H2O + NMN -> Phosphate + N-Ribosylnicotinamide  (cytoplasm)
   Genes: (augustus_masked_Scaffold_602-abinit-gene-0.2) or (genemark_Scaffold_1268-abinit-gene-0.5) or (maker_Scaffold_53-augustus-gene-0.100)

308. acetamidase
   acetamide + H2O -> Acetate + H+ + Ammonium  (cytoplasm)
   Genes: (genemark_Scaffold_528-abinit-gene-0.9) or (genemark_Scaffold_888-abinit-gene-0.36) or (genemark_Scaffold_89-abinit-gene-1.79)

309. 10-formyltetrahydrofolate:NADP+ oxidoreductase
   10-Formyltetrahydrofolate + H2O + Nicotinamide adenine dinucleotide phosphate -> CO2 + H+ + Nicotinamide adenine dinucleotide phosphate - reduced + 5,6,7,8-Tetrahydrofolate  (cytoplasm)
   Genes: (genemark_Scaffold_1312-abinit-gene-0.9) or (maker_Scaffold_609-augustus-gene-0.65)

310. ATP:dephospho-CoA 3'-phosphotransferase
   ATP + Dephospho-CoA -> ADP + Coenzyme A + H+  (cytoplasm)
   Genes: genemark_Scaffold_1163-abinit-gene-0.18

311. ATP:pantothenate 4'-phosphotransferase
   ATP + (R)-Pantothenate -> D-4'-Phosphopantothenate + ADP + H+  (cytoplasm)
   Genes: (maker_Scaffold_352-augustus-gene-0.100) or (maker_Scaffold_45-snap-gene-0.20)

312. 4'-Phosphopantothenate:L-cysteine ligase
   D-4'-Phosphopantothenate + ATP + L-Cysteine -> N-((R)-4-Phosphopantothenoyl)-L-cysteine + AMP + H+ + Diphosphate  (cytoplasm)
   Genes: augustus_masked_Scaffold_1048-abinit-gene-0.1

313. Pantoate:NADP+ 2-oxidoreductase, mitochondria
   Nicotinamide adenine dinucleotide phosphate + (R)-Pantoate <-> 2-Dehydropantoate + H+ + Nicotinamide adenine dinucleotide phosphate - reduced  (mitochondrion)

314. phosphogluconate dehydrogenase
   6-Phospho-D-gluconate + Nicotinamide adenine dinucleotide phosphate -> CO2 + Nicotinamide adenine dinucleotide phosphate - reduced + D-Ribulose 5-phosphate  (cytoplasm)
   Genes: augustus_masked_Scaffold_38-abinit-gene-0.2

315. Anthranilate synthase, ammonia
   chorismate + Ammonium -> Anthranilate + H+ + H2O + Pyruvate  (chloroplast)
   Genes: genemark_Scaffold_552-abinit-gene-0.17

316. malate dehydrogenase (oxaloacetate decarboxylating) (NADP+)
   L-Malate + Nicotinamide adenine dinucleotide phosphate <-> CO2 + Nicotinamide adenine dinucleotide phosphate - reduced + Pyruvate  (chloroplast)
   Genes: (augustus_masked_Scaffold_421-abinit-gene-0.2) or (maker_Scaffold_1352-snap-gene-0.52) or (maker_Scaffold_2411-augustus-gene-0.14) or (maker_Scaffold_352-augustus-gene-0.86) Closed in the default model.

317. L-glutamine:pyruvate aminotransferase
   L-Glutamine + Pyruvate <-> 2oglutm + ala-L  (chloroplast)
   Genes: genemark_Scaffold_44-abinit-gene-0.28

318. 2-oxoglutaramate amidohydrolase
   H2O + 2oglutm -> Ammonium + 2-Oxoglutarate  (chloroplast)
   Genes: maker_Scaffold_1288-snap-gene-0.24

319. 8-amino-7-oxononanoate synthase (pimeloyl-ACP using)
   ala-L + Pimeloyl-[acyl-carrier protein] -> acyl carrier protein + CO2 + 8-Amino-7-oxononanoate  (chloroplast)
   Genes: (genemark_Scaffold_76-abinit-gene-0.46) or (maker_Scaffold_649-snap-gene-0.62)

320. adenosylmethionine-8-amino-7-oxononanoate transaminase
   S-Adenosyl-L-methionine + 8-Amino-7-oxononanoate -> S-Adenosyl-4-methylthio-2-oxobutanoate + 7,8-Diaminononanoate  (chloroplast)
   Genes: genemark_Scaffold_76-abinit-gene-0.48

321. dethiobiotin synthase
   ATP + CO2 + 7,8-Diaminononanoate -> ADP + 3 H+ + Phosphate + Dethiobiotin  (chloroplast)
   Genes: genemark_Scaffold_76-abinit-gene-0.48

322. Biotin synthase
   S-Adenosyl-L-methionine + Dethiobiotin + Sulfur -> H+ + L-Methionine + 5-Deoxyadenosine + Biotin  (chloroplast)
   Genes: GL433843.1.181

323. biotin-[acetyl-CoA-carboxylase] ligase
   ATP + Biotin -> Diphosphate + Biotinyl-5-AMP  (chloroplast)
   Genes: maker_Scaffold_95-snap-gene-0.67 and maker_Scaffold_752-augustus-gene-0.16

324. holocarboxylase synthestase (biotin protein ligase)
   Biotinyl-5-AMP + Apocarboxlase -> AMP + Holo-[carboxylase] + 2 H+  (chloroplast)
   Genes: maker_Scaffold_95-snap-gene-0.67 and maker_Scaffold_752-augustus-gene-0.16

325. Prephenate dehydratase
   H+ + Prephenate -> CO2 + H2O + Phenylpyruvate  (cytoplasm)

326. Prephenate:NAD+ oxidoreductase(decarboxylating)
   Nicotinamide adenine dinucleotide + Prephenate -> 3-(4-Hydroxyphenyl)pyruvate + CO2 + Nicotinamide adenine dinucleotide - reduced  (chloroplast)

327. tryptophan---tRNA ligase
   ATP + tRNA(Trp) + L-Tryptophan -> AMP + Diphosphate + L-Tryptophanyl-tRNA(Trp)  (cytoplasm)
   Genes: maker_Scaffold_596-augustus-gene-0.37

328. tyrosine---tRNA ligase
   ATP + tRNA(Tyr) + L-Tyrosine -> AMP + Diphosphate + L-Tyrosyl-tRNA(Tyr)  (cytoplasm)
   Genes: maker_Scaffold_596-augustus-gene-0.37

329. arginine decarboxylase, mitochondrial
   L-Arginine + H+ -> Agmatine + CO2  (mitochondrion)
   Genes: maker_Scaffold_698-snap-gene-0.29

330. 3-hydroxyisobutyryl-CoA hydrolase
   3-Hydroxypropionyl-CoA + H2O -> 3-Hydroxypropanoate + Coenzyme A + H+  (cytoplasm)
   Genes: maker_Scaffold_143-augustus-gene-0.221

331. 3-Hydroxypropionyl-CoA hydro-lyase, mitochondria
   3-Hydroxypropionyl-CoA <-> H2O + Propenoyl-CoA  (mitochondrion)
   Genes: (maker_Scaffold_23-augustus-gene-0.68) or (maker_Scaffold_1108-snap-gene-0.33) or (maker_Scaffold_90-augustus-gene-0.15) or (maker_Scaffold_805-augustus-gene-0.120)

332. Propanoate:CoA ligase (AMP-forming), cytosol
   ATP + Coenzyme A + Propionate (n-C3:0) -> AMP + Propanoyl-CoA + Diphosphate  (cytoplasm)
   Genes: maker_Scaffold_119-augustus-gene-0.91

333. N6-(1,2-dicarboxyethyl)AMP AMP-lyase (fumarate-forming)
   N6-(1,2-Dicarboxyethyl)-AMP -> AMP + Fumarate  (cytoplasm)
   Genes: maker_Scaffold_690-augustus-gene-0.44

334. adenylate cyclase
   ATP -> cAMP + Diphosphate  (cytoplasm)

335. adenosine 3',5'-phosphate 5'-nucleotidohydrolase
   cAMP + H2O -> AMP + H+  (cytoplasm)
   Genes: maker_Scaffold_123-augustus-gene-0.216

336. adenosine kinase, mitochondria
   Adenosine + ATP -> ADP + AMP + H+  (mitochondrion)
   Genes: maker_Scaffold_85-augustus-gene-0.54

337. ADP-apyrase
   ADP + H2O -> AMP + H+ + Phosphate  (cytoplasm)
   Genes: genemark_Scaffold_651-abinit-gene-0.33

338. AMP-5'-nucleotidase
   AMP + H2O -> Adenosine + Phosphate  (cytoplasm)
   Genes: (maker_Scaffold_336-augustus-gene-0.62) or (maker_Scaffold_1250-snap-gene-0.72)

339. AMP deaminase
   AMP + H+ + H2O -> IMP + Ammonium  (cytoplasm)
   Genes: maker_Scaffold_1254-snap-gene-0.51

340. ADP-ribose diphosphatase
   ADPribose + H2O -> AMP + 2 H+ + alpha-D-Ribose 5-phosphate  (cytoplasm)
   Genes: maker_Scaffold_111-augustus-gene-0.47

341. ribose-phosphate diphosphokinase
   ATP + alpha-D-Ribose 5-phosphate -> AMP + H+ + 5-Phospho-alpha-D-ribose 1-diphosphate  (cytoplasm)
   Genes: (genemark_Scaffold_593-abinit-gene-0.22) or (genemark_Scaffold_565-abinit-gene-0.15)

342. allantoate amidinohydrolase (decarboxylating)
   Allantoate + H+ + H2O -> CO2 + Ammonium + Ureidoglycine  (mitochondrion)
   Genes: maker_Scaffold_311-snap-gene-0.79

343. ATP:AMP phosphotransferase
   AMP + ATP -> 2 ADP  (cytoplasm)
   Genes: genemark_Scaffold_822-abinit-gene-0.6

344. ATP:AMP phosphotransferase, mitochondria
   AMP + ATP -> 2 ADP  (mitochondrion)
   Genes: genemark_Scaffold_822-abinit-gene-0.6

345. ATP:dAMP phosphotransferase
   ATP + dAMP -> ADP + dADP  (cytoplasm)
   Genes: genemark_Scaffold_822-abinit-gene-0.6

346. ATP:GDP phosphotransferase
   ATP + GDP -> ADP + GTP  (cytoplasm)
   Genes: maker_Scaffold_431-augustus-gene-0.25

347. ATP:IDP phosphotransferase, mitochondria
   ATP + IDP -> ADP + ITP  (mitochondrion)
   Genes: maker_Scaffold_431-augustus-gene-0.25

348. ATP phosphohydrolase
   ATP + H2O -> ADP + H+ + Phosphate  (cytoplasm)
   Genes: (maker_Scaffold_755-augustus-gene-0.60) or (maker_Scaffold_900-augustus-gene-0.32) or (genemark_Scaffold_651-abinit-gene-0.33)

349. 2'-Deoxyadenosine 5'-monophosphate phosphohydrolase
   dAMP + H2O <-> Deoxyadenosine + Phosphate  (cytoplasm)
   Genes: (maker_Scaffold_336-augustus-gene-0.62) or (maker_Scaffold_1250-snap-gene-0.72)

350. adenosine deaminase
   Deoxyadenosine + H+ + H2O -> Deoxyinosine + Ammonium  (cytoplasm)
   Genes: maker_Scaffold_1254-snap-gene-0.51

351. guanosine-3',5'-bis(diphosphate) 3'-diphosphatase
   H2O + Guanosine 3',5'-bis(diphosphate) <-> GDP + Diphosphate  (cytoplasm)
   Genes: (maker_Scaffold_84-snap-gene-0.113) or (maker_Scaffold_84-augustus-gene-0.105)

352. GDP-apyrase
   GDP + H2O -> GMP + H+ + Phosphate  (cytoplasm)
   Genes: genemark_Scaffold_651-abinit-gene-0.33

353. GMP synthase (glutamine-hydrolysing), mitochondria
   ATP + L-Glutamine + H2O + Xanthosine 5'-phosphate -> AMP + L-Glutamate + GMP + 4 H+ + Diphosphate  (mitochondrion)
   Genes: maker_Scaffold_472-augustus-gene-0.38

354. GTP-apyrase
   GTP + H2O -> GDP + H+ + Phosphate  (cytoplasm)
   Genes: genemark_Scaffold_651-abinit-gene-0.33

355. GTP:pyruvate 2-O-phosphotransferase, Cytosol
   GDP + H+ + Phosphoenolpyruvate -> GTP + Pyruvate  (cytoplasm)
   Genes: maker_Scaffold_138-augustus-gene-0.87

356. nucleoside-diphosphate kinase, mitochondria
   ATP + dADP -> ADP + dATP  (mitochondrion)
   Genes: maker_Scaffold_431-augustus-gene-0.25

357. nucleoside-triphosphate diphosphatase (GTP)
   GTP + H2O -> GMP + H+ + Diphosphate  (cytoplasm)

358. nucleoside-triphosphate diphosphatase (XTP)
   H2O + XTP -> H+ + Diphosphate + Xanthosine 5'-phosphate  (cytoplasm)

359. ribosylpyrimidine nucleosidase
   Guanosine + H2O -> Guanine + D-Ribose  (cytoplasm)
   Genes: genemark_Scaffold_851-abinit-gene-0.10

360. ATP:CDP phosphotransferase, mitochondria
   ATP + CDP -> ADP + CTP  (mitochondrion)
   Genes: (maker_Scaffold_431-augustus-gene-0.25) or (maker_Scaffold_1758-augustus-gene-0.14)

361. ATP:CMP phosphotransferase
   ATP + CMP -> ADP + CDP  (cytoplasm)
   Genes: maker_Scaffold_123-augustus-gene-0.233

362. ATP:dCDP phosphotransferase, mitochondria
   ATP + dCDP -> ADP + dCTP  (mitochondrion)
   Genes: (maker_Scaffold_431-augustus-gene-0.25) or (maker_Scaffold_1758-augustus-gene-0.14)

363. ATP:dTDP phosphotransferase, mitochondria
   ATP + dTDP -> ADP + dTTP  (mitochondrion)
   Genes: (maker_Scaffold_431-augustus-gene-0.25) or (maker_Scaffold_1758-augustus-gene-0.14)

364. ATP:dUDP phosphotransferase, mitochondria
   ATP + dUDP -> ADP + dUTP  (mitochondrion)
   Genes: (maker_Scaffold_431-augustus-gene-0.25) or (maker_Scaffold_1758-augustus-gene-0.14)

365. ATP:UDP phosphotransferase
   ATP + UDP -> ADP + UTP  (cytoplasm)
   Genes: (maker_Scaffold_431-augustus-gene-0.25) or (maker_Scaffold_1758-augustus-gene-0.14)

366. UTP:ammonia ligase (ADP-forming)
   ATP + Ammonium + UTP -> ADP + CTP + 2 H+ + Phosphate  (cytoplasm)
   Genes: maker_Scaffold_835-augustus-gene-0.87

367. UTP phosphohydrolase
   H2O + UTP -> H+ + Phosphate + UDP  (cytoplasm)
   Genes: genemark_Scaffold_651-abinit-gene-0.33

368. Uridine triphosphate pyrophosphohydrolase
   H2O + UTP -> H+ + Diphosphate + UMP  (cytoplasm)

369. Uridine 5'-monophosphate phosphohydrolase
   H2O + UMP -> Phosphate + Uridine  (cytoplasm)
   Genes: (maker_Scaffold_336-augustus-gene-0.62) or (maker_Scaffold_1250-snap-gene-0.72)

370. ATP:uridine 5'-phosphotransferase
   ATP + Uridine -> ADP + H+ + UMP  (cytoplasm)
   Genes: maker_Scaffold_2053-augustus-gene-0.13

371. GTP:uridine 5'-phosphotransferase
   GTP + Uridine -> GDP + H+ + UMP  (cytoplasm)
   Genes: maker_Scaffold_2053-augustus-gene-0.13

372. ITP:uridine 5'-phosphotransferase
   ITP + Uridine -> H+ + IDP + UMP  (cytoplasm)
   Genes: maker_Scaffold_2053-augustus-gene-0.13

373. ATP:IDP phosphotransferase
   ATP + IDP -> ADP + ITP  (cytoplasm)
   Genes: maker_Scaffold_431-augustus-gene-0.25

374. Inosine 5'-triphosphate pyrophosphohydrolase
   H2O + ITP -> H+ + IMP + Diphosphate  (cytoplasm)

375. ITP-apyrase
   H+ + IDP + Phosphate -> H2O + ITP  (cytoplasm)
   Genes: genemark_Scaffold_651-abinit-gene-0.33

376. UTP---glucose-1-phosphate uridylyltransferase
   D-Glucose 1-phosphate + H+ + UTP -> Diphosphate + UDP-glucose  (cytoplasm)
   Genes: maker_Scaffold_564-augustus-gene-0.104

377. UDP-glucose 4-epimerase
   UDP-glucose <-> UDP-galactose  (cytoplasm)
   Genes: maker_Scaffold_332-augustus-gene-0.52

378. UDP-glucose 6-dehydrogenase
   H2O + 2 Nicotinamide adenine dinucleotide + UDP-glucose -> 3 H+ + 2 Nicotinamide adenine dinucleotide - reduced + UDP-D-glucuronate  (cytoplasm)
   Genes: maker_Scaffold_431-augustus-gene-0.24

379. UDP-glucuronate glucuronohydrolase
   H2O + UDP-D-glucuronate -> D-Glucuronate + H+ + UDP  (cytoplasm)
   Genes: maker_Scaffold_1851-snap-gene-0.13

380. UDP-glucuronate decarboxylase
   H+ + UDP-D-glucuronate -> CO2 + UDP-D-xylose  (cytoplasm)
   Genes: maker_Scaffold_576-augustus-gene-0.91

381. ATP:UDP phosphotransferase, mitochondria
   ATP + UDP -> ADP + UTP  (mitochondrion)
   Genes: (maker_Scaffold_431-augustus-gene-0.25) or (maker_Scaffold_1758-augustus-gene-0.14)

382. Cytidine-5'-monophosphate phosphohydrolase
   CMP + H2O -> Cytidine + Phosphate  (cytoplasm)
   Genes: (maker_Scaffold_336-augustus-gene-0.62) or (maker_Scaffold_1250-snap-gene-0.72)

383. ATP:cytidine 5'-phosphotransferase
   ATP + Cytidine -> ADP + CMP + H+  (cytoplasm)
   Genes: maker_Scaffold_2053-augustus-gene-0.13

384. cytidine deaminase
   Cytidine + H+ + H2O -> Ammonium + Uridine  (cytoplasm)
   Genes: maker_Scaffold_1493-augustus-gene-0.32

385. Cytidine ribohydrolase
   Cytidine + H2O -> Cytosine + D-Ribose  (cytoplasm)
   Genes: genemark_Scaffold_851-abinit-gene-0.10

386. cytosine deaminase
   Cytosine + H+ + H2O -> Ammonium + Uracil  (cytoplasm)
   Genes: (genemark_Scaffold_1485-abinit-gene-0.5) or (genemark_Scaffold_1020-abinit-gene-0.25)

387. GTP:cytidine 5'-phosphotransferase
   Cytidine + GTP -> CMP + GDP + H+  (cytoplasm)
   Genes: maker_Scaffold_2053-augustus-gene-0.13

388. orotidine-5'-phosphate decarboxylase
   H+ + Orotidine 5'-phosphate -> CO2 + UMP  (cytoplasm)
   Genes: genemark_Scaffold_756-abinit-gene-0.11

389. UDP phosphohydrolase
   H2O + UDP -> H+ + Phosphate + UMP  (cytoplasm)
   Genes: genemark_Scaffold_651-abinit-gene-0.33

390. alcohol dehydrogenase (ethanol, NADP), chloroplast
   Acetaldehyde + H+ + Nicotinamide adenine dinucleotide phosphate - reduced -> Ethanol + Nicotinamide adenine dinucleotide phosphate  (chloroplast)
   Genes: (genemark_Scaffold_52-abinit-gene-0.26) or (maker_Scaffold_169-snap-gene-0.75) or (maker_Scaffold_532-augustus-gene-0.59)

391. alcohol dehydrogenase (ethanol, NADP)
   Acetaldehyde + H+ + Nicotinamide adenine dinucleotide phosphate - reduced -> Ethanol + Nicotinamide adenine dinucleotide phosphate  (cytoplasm)
   Genes: (genemark_Scaffold_52-abinit-gene-0.26) or (maker_Scaffold_169-snap-gene-0.75) or (maker_Scaffold_532-augustus-gene-0.59)

392. alcohol dehydrogenase (ethanol: NAD)
   Acetaldehyde + H+ + Nicotinamide adenine dinucleotide - reduced -> Ethanol + Nicotinamide adenine dinucleotide  (cytoplasm)
   Genes: maker_Scaffold_532-augustus-gene-0.59

393. alcohol dehydrogenase (ethanol: NAD), mitochondrial
   Acetaldehyde + H+ + Nicotinamide adenine dinucleotide - reduced -> Ethanol + Nicotinamide adenine dinucleotide  (mitochondrion)
   Genes: maker_Scaffold_532-augustus-gene-0.59

394. aldehyde dehydrogenase (acetaldehyde, NAD)
   Acetaldehyde + H2O + Nicotinamide adenine dinucleotide -> Acetate + 2 H+ + Nicotinamide adenine dinucleotide - reduced  (cytoplasm)
   Genes: (genemark_Scaffold_1312-abinit-gene-0.9) or (maker_Scaffold_609-augustus-gene-0.65)

395. aldehyde dehydrogenase (acetaldehyde, NAD), mitochondrial
   Acetaldehyde + H2O + Nicotinamide adenine dinucleotide -> Acetate + 2 H+ + Nicotinamide adenine dinucleotide - reduced  (mitochondrion)
   Genes: maker_Scaffold_1239-augustus-gene-0.38

396. D-lactate dehydrogenase (cytochrome)
   2 Ferricytochrome c + D-Lactate -> 2 Ferrocytochrome c + 2 H+ + Pyruvate  (mitochondrion)
   Genes: (genemark_Scaffold_110-abinit-gene-0.9 and maker_Scaffold_395-augustus-gene-0.54) or (maker_Scaffold_364-augustus-gene-0.28 and maker_Scaffold_3-augustus-gene-0.192) or (genemark_Scaffold_110-abinit-gene-0.9 and maker_Scaffold_3-augustus-gene-0.192)

397. (R)-Lactaldehyde:NAD+ oxidoreductase
   (R)-Lactaldehyde + Nicotinamide adenine dinucleotide <-> H+ + Methylglyoxal + Nicotinamide adenine dinucleotide - reduced  (cytoplasm)
   Genes: maker_Scaffold_234-augustus-gene-0.197

398. L-lactate dehydrogenase (cytochrome)
   2 Ferricytochrome c + L-Lactate -> 2 Ferrocytochrome c + 2 H+ + Pyruvate  (mitochondrion)
   Genes: maker_Scaffold_885-augustus-gene-0.77 and maker_Scaffold_3-augustus-gene-0.192

399. L-Lactate dehydrogenase (ferricytochrome)
   2 Ferricytochrome c + L-Lactate -> 2 Ferrocytochrome c + 2 H+ + Pyruvate  (glyoxysome)
   Genes: maker_Scaffold_3-augustus-gene-0.192 and maker_Scaffold_885-augustus-gene-0.77

400. sphinganine 1-phosphate aldolase
   Sphinganine 1-phosphate -> Ethanolamine phosphate + Hexadecanal  (cytoplasm)
   Genes: genemark_Scaffold_846-abinit-gene-0.38

401. sphingosine kinase
   ATP + Sphingosine -> ADP + H+ + Sphingosine 1-phosphate  (cytoplasm)
   Genes: (snap_masked_Scaffold_394-abinit-gene-0.35) or (snap_masked_Scaffold_394-abinit-gene-0.18)

402. trehalose-phosphatase
   H2O + alpha,alpha'-Trehalose 6-phosphate -> Phosphate + Trehalose  (cytoplasm)
   Genes: (maker_Scaffold_1236-augustus-gene-0.34) or (maker_Scaffold_76-snap-gene-0.289)

403. isocitrate dehydrogenase (NAD)
   Isocitrate + Nicotinamide adenine dinucleotide -> 2-Oxoglutarate + CO2 + Nicotinamide adenine dinucleotide - reduced  (mitochondrion)
   Genes: maker_Scaffold_395-augustus-gene-0.52

404. L-tryptophan:oxygen 2,3-oxidoreductase (decyclizing)
   O2 + L-Tryptophan -> L-Formylkynurenine  (cytoplasm)

405. allophanate hydrolase
   Allophanate + 3 H+ + H2O -> 2 CO2 + 2 Ammonium  (cytoplasm)
   Genes: maker_Scaffold_1936-snap-gene-0.28

406. dihydroxy-acid dehydratase
   (R)-2,3-Dihydroxy-3-methylpentanoate -> (S)-3-Methyl-2-oxopentanoate + H2O  (cytoplasm)
   Genes: maker_Scaffold_449-augustus-gene-0.26

407. dihydroxy-acid dehydratase, 3-Methyl-2-oxobutanoate
   (R)-2,3-Dihydroxy-3-methylbutanoate -> 3-Methyl-2-oxobutanoate + H2O  (cytoplasm)
   Genes: maker_Scaffold_449-augustus-gene-0.26

408. ketol-acid reductoisomerase, (R)-2,3-Dihydroxy-3-methylpentanoate forming
   (R)-3-Hydroxy-3-methyl-2-oxopentanoate + H+ + Nicotinamide adenine dinucleotide phosphate - reduced -> (R)-2,3-Dihydroxy-3-methylpentanoate + Nicotinamide adenine dinucleotide phosphate  (chloroplast)
   Genes: maker_Scaffold_246-augustus-gene-0.99